AGORA 1.03 Pseudomonas stutzeri DSM 4166: Propanoate metabolism
Organism: Pseudomonas stutzeri DSM 4166
14 reactions and 18 genes.

1. Acetoacetyl Coenzyme A:Acetate Coa-Transferase, EC 6.2.1.16
   acetoacetate + ATP + Coenzyme A => Acetoacetyl-CoA + AMP + Diphosphate  (cytosol)
   Genes: g.3863.peg.2486 or (unknown gene and (g.3863.peg.2486 or g.3863.peg.2909 or g.3863.peg.4261 or g.3863.peg.208 or g.3863.peg.1572 or g.3863.peg.2295))

2. (S)-Methylmalonyl-CoA hydrolase
   Water + (S)-methylmalonyl-CoA(5-) => Methylmalonate + Coenzyme A + proton  (cytosol)
   Genes: g.3863.peg.2097

3. 3-Oxopropanoate:NADP+ oxidoreductase (decarboxylating, CoA-acetylating) irreversible
   Coenzyme A + 3-oxopropanoate + Nicotinamide adenine dinucleotide phosphate => Acetyl-CoA + carbon dioxide + Nicotinamide adenine dinucleotide phosphate - reduced  (cytosol)
   Genes: g.3863.peg.611

4. Malonyl CoA pyruvate carboxytransferase
   Malonyl-CoA + pyruvate <=> Acetyl-CoA + Oxaloacetate  (cytosol)
   Genes: g.3863.peg.3322

5. 2-Methylcitrate Synthase, EC 2.3.3.5
   Water + Oxaloacetate + Propanoyl-CoA => 2-methylcitrate(3-) + Coenzyme A + proton  (cytosol)
   Genes: g.3863.peg.1042

6. 2-methylcitrate dehydratase, EC 4.2.1.79
   2-methylcitrate(3-) => (Z)-but-2-ene-1,2,3-tricarboxylate + Water  (cytosol)
   Genes: g.3863.peg.1012

7. 2-Methylisocitrate Dehydratase, EC 4.2.1.99
   (Z)-but-2-ene-1,2,3-tricarboxylate + Water <=> (2S,3R)-3-hydroxybutane-1,2,3-tricarboxylate  (cytosol)
   Genes: g.3863.peg.1790

8. methylisocitrate lyase, EC 4.1.3.30
   (2S,3R)-3-hydroxybutane-1,2,3-tricarboxylate <=> pyruvate + Succinate  (cytosol)
   Genes: g.3863.peg.1148

9. S 2 Methyl 3 oxopropanoyl CoA pyruvate carboxyltransferase
   (S)-methylmalonyl-CoA(5-) + pyruvate <=> Oxaloacetate + Propanoyl-CoA  (cytosol)
   Genes: g.3863.peg.3322

10. Phosphate acetyltransferase, EC 2.3.1.222, 2.3.1.8
   hydrogenphosphate + Propanoyl-CoA => Coenzyme A + Propanoyl phosphate  (cytosol)
   Genes: g.3863.peg.373

11. Propionate kinase, EC 2.7.2.15
   ADP + Propanoyl phosphate <=> ATP + propionate  (cytosol)
   Genes: g.3863.peg.84

12. Acetate Coenzyme A Ligase (ADP-Forming), EC 6.2.1.13
   ATP + Coenzyme A + propionate => ADP + hydrogenphosphate + Propanoyl-CoA  (cytosol)
   Genes: g.3863.peg.989 and unknown gene

13. 3-Oxopropanoate:NADP+ oxidoreductase (decarboxylating, CoA-acetylating)
   Coenzyme A + 3-oxopropanoate + Nicotinamide adenine dinucleotide phosphate <=> proton + Malonyl-CoA + Nicotinamide adenine dinucleotide phosphate - reduced  (cytosol)
   Genes: (g.3863.peg.551 or g.3863.peg.578) or g.3863.peg.611

14. malonate-semialdehyde dehydrogenase (acetylating)
   2-methyl-3-oxopropanoate + Coenzyme A + Nicotinamide adenine dinucleotide => proton + (R)-methylmalonyl-CoA(5-) + Nicotinamide adenine dinucleotide - reduced  (cytosol)
   Genes: g.3863.peg.611

Genes: g.3863.peg.2486, g.3863.peg.2909, g.3863.peg.4261, g.3863.peg.208, g.3863.peg.1572, g.3863.peg.2295, g.3863.peg.989, g.3863.peg.3322, g.3863.peg.1012, g.3863.peg.1148, g.3863.peg.1042, g.3863.peg.1790, g.3863.peg.2097, g.3863.peg.611, g.3863.peg.551, g.3863.peg.578, g.3863.peg.84, g.3863.peg.373